biotin biosynthesis I in an organism or community that the file does not name
Subsystem of gapfilled_cpd00099_c0 (C-CoMP-STC/GEM-mit1002), a genome-scale metabolic model of an organism or community that the file does not name. It holds 10 reactions and 7 genes.
The model file names no subsystems; reactions are grouped by the subsystem or pathway that their identifiers have in BiGG, VMH, KEGG or MetaCyc, so a group may be only a fragment of its pathway.

1. rxn41452_c0, EC 2.1.1.197
   S-Adenosyl-L-methionine + Malonyl-acyl-carrierprotein- ⇌ S-Adenosyl-homocysteine + Malonyl-acp-methyl-ester  (cytosol)
   Genes: 1337

2. 3-oxo-glutaryl-[acp] methyl ester synthase (rxn47768_c0)
   Malonyl-acyl-carrierprotein- + Malonyl-acp-methyl-ester ⇌ CO2 + ACP + 3-Ketoglutaryl-ACP-methyl-ester  (cytosol)
   Genes: 2453 or 1666

3. 3-oxo-glutaryl-[acp] methyl ester reductase (rxn21857_c0), EC 1.1.1.100
   NADPH + H+ + 3-Ketoglutaryl-ACP-methyl-ester ⇌ NADP + 3-Hydroxyglutaryl-ACP-methyl-ester  (cytosol)
   Genes: 1664

4. RXN-11477 (rxn21858_c0), EC 4.2.1.59
   3-Hydroxyglutaryl-ACP-methyl-ester → H2O + Enoylglutaryl-ACP-methyl-esters  (cytosol)
   Genes: 988

5. RXN-11478 (rxn21859_c0), EC 1.3.1.10
   NADPH + H+ + Enoylglutaryl-ACP-methyl-esters ⇌ NADP + Glutaryl-ACP-methyl-esters  (cytosol)
   Genes: 3377

6. RXN-11479 (rxn21860_c0), EC 2.3.1.41
   Malonyl-acyl-carrierprotein- + Glutaryl-ACP-methyl-esters → CO2 + ACP + 3-Ketopimeloyl-ACP-methyl-esters  (cytosol)
   Genes: 2453

7. 3-oxo-pimeloyl-[acp] methyl ester reductase (rxn21861_c0), EC 1.1.1.100
   NADPH + H+ + 3-Ketopimeloyl-ACP-methyl-esters ⇌ NADP + 3-hydroxypimeloyl-ACP-methyl-esters  (cytosol)
   Genes: 1664

8. RXN-11481 (rxn21862_c0), EC 4.2.1.59
   3-hydroxypimeloyl-ACP-methyl-esters → H2O + Enoylpimeloyl-ACP-methyl-esters  (cytosol)
   Genes: 988

9. RXN-11482 (rxn21863_c0), EC 1.3.1.10
   NADPH + H+ + Enoylpimeloyl-ACP-methyl-esters ⇌ NADP + O-[S-(6-methoxycarbonylhexanoyl)pantetheine-4'-phosphoryl]-L-serine(1-) residue  (cytosol)
   Genes: 3377

10. biotin synthase (rxn17731_c0), EC 2.8.1.6
   2 S-Adenosyl-L-methionine + L-Cysteine + Dethiobiotin → L-Alanine + 2 L-Methionine + BIOT + 2 5'-Deoxyadenosine  (cytosol)
   Genes: 1335

Genes: 1664, 3377, 988, 2453, 1666, 1337, 1335